Path2Models BMID000000141256: Reactions with no subsystem (part 4 of 6)
Organism: Burkholderia sp. CCGE1001
819 reactions and 761 genes.

399. MNXR37391_i, EC 2.7.8.13
   ditrans,octacis-undecaprenyl phosphate + UDP-N-acetylmuramoyl-L-alanyl-γ-D-glutamyl-L-lysyl-D-alanine ⇌ N-acetylmuramoyl-L-alanyl-γ-D-glutamyl-L-lysyl- D-alanyl-diphosphoundecaprenol + UMP(2-)  (intracellular)
   Genes: MetaCyc_GI28_3164_MONOMER

400. MNXR36198_i, EC 2.7.8.13
   UDP-N-acetylmuramoyl-L-alanyl-gamma-D-glutamyl-L-lysyl-D-alanyl-D-alanine(3-) + ditrans,octacis-undecaprenyl phosphate ⇌ undecaprenyldiphosphonato-N-acetylmuramoyl-L-alanyl-D-gamma-glutamyl-L-lysyl-D-alanyl-D-alanine + UMP(2-)  (intracellular)
   Genes: MetaCyc_GI28_3164_MONOMER

401. MNXR62269_i, EC 2.7.8.-
   UDP-N-acetylmuramoyl-L-alanyl-D-glutamyl-6-carboxy-L-lysyl-D-alanyl-D-alanine + trans,octacis-decaprenyl phosphate ⇌ N-acetylmuramoyl-pentapeptide-diphospho-decaprenol + UMP(2-)  (intracellular)
   Genes: MetaCyc_GI28_3164_MONOMER

402. MNXR62270_i, EC 2.4.1.227
   H(+) + N-acetylglucosamine--N-acetylmuramyl-(pentapeptide) pyrophosphoryl-decaprenol + UDP ⇌ N-acetylmuramoyl-pentapeptide-diphospho-decaprenol + UDP-N-acetyl-alpha-D-glucosamine(2-)  (intracellular)
   Genes: MetaCyc_GI28_3161_MONOMER

403. MNXR37458_i, EC 2.7.8.31
   UDP-D-glucose(2-) + ditrans,octacis-undecaprenyl phosphate ⇌ α-D-glucopyranosyl-diphosphoundecaprenol + UMP(2-)  (intracellular)
   Genes: MetaCyc_GI28_5524_MONOMER or MetaCyc_GI28_6101_MONOMER

404. MNXR61617_i, EC 2.7.8.6
   UMP(2-) + α-D-galactosyl-diphosphoundecaprenol ⇌ ditrans,octacis-undecaprenyl phosphate + UDP-alpha-D-galactose  (intracellular)
   Genes: MetaCyc_GI28_525_MONOMER or MetaCyc_GI28_1674_MONOMER

405. MNXR63879_i, EC 2.4.1.44
   H(+) + UDP + galactosyl-glucosyl-(heptosyl)3-Kdo2-lipid A-bisphosphate ⇌ UDP-alpha-D-galactose + glucosyl-(heptosyl)3-Kdo2-lipid A-bisphosphate  (intracellular)

406. MNXR37957_i, EC 2.7.1.-
   H(+) + ADP + glucosyl-(heptosyl)3-Kdo2-lipid A-bisphosphate ⇌ ATP + glucosyl-(heptosyl)3-Kdo2-lipid A-phosphate  (intracellular)

407. MNXR37956_i, EC 2.4.-.-
   H(+) + ADP + glucosyl-(heptosyl)3-Kdo2-lipid A-phosphate ⇌ ADP-L-glycero-beta-D-manno-heptose + glucosyl-(heptosyl)2-Kdo2-lipid A-phosphate  (intracellular)
   Genes: MetaCyc_GI28_698_MONOMER

408. MNXR37955_i, EC 2.7.1.-
   H(+) + ADP + glucosyl-(heptosyl)2-Kdo2-lipid A-phosphate ⇌ ATP + glucosyl-(heptosyl)2-Kdo2-lipid A  (intracellular)

409. MNXR63878_i, EC 2.4.1.-
   H(+) + UDP + glucosyl-(heptosyl)2-Kdo2-lipid A ⇌ UDP-D-glucose(2-) + (heptosyl)2-Kdo2-lipid A  (intracellular)

410. MNXR37951_i, EC 2.-.-.-
   H(+) + ADP + (heptosyl)2-Kdo2-lipid A ⇌ ADP-L-glycero-beta-D-manno-heptose + heptosyl-Kdo2-lipid A  (intracellular)
   Genes: MetaCyc_GI28_2979_MONOMER

411. MNXR24189_i
   H(+) + heptosyl-Kdo2-lipid IVA + ADP ⇌ (KDO)2-lipid IVA + ADP-L-glycero-beta-D-manno-heptose  (intracellular)
   Genes: MetaCyc_GI28_698_MONOMER or MetaCyc_GI28_816_MONOMER

412. MNXR37953_i, EC 2.4.-.-
   2 H(+) + ADP-L-glycero-beta-D-manno-heptose + Kdo2-lipid A(6-) ⇌ ADP + heptosyl-Kdo2-lipid A  (intracellular)
   Genes: MetaCyc_GI28_698_MONOMER or MetaCyc_GI28_816_MONOMER

413. MNXR37961_i, EC 2.4.-.-
   H(+) + ADP + lipid A-core ⇌ ADP-L-glycero-beta-D-manno-heptose + galactosyl-(glucosyl)3-(heptosyl)3-Kdo2-lipid A-bisphosphate  (intracellular)

414. MNXR63881_i, EC 2.4.1.58
   H(+) + UDP + galactosyl-(glucosyl)3-(heptosyl)3-Kdo2-lipid A-bisphosphate ⇌ UDP-D-glucose(2-) + galactosyl-(glucosyl)2-(heptosyl)3-Kdo2-lipid A-bisphosphate  (intracellular)

415. MNXR63880_i, EC 2.4.1.73
   H(+) + UDP + galactosyl-(glucosyl)2-(heptosyl)3-Kdo2-lipid A-bisphosphate ⇌ UDP-D-glucose(2-) + galactosyl-glucosyl-(heptosyl)3-Kdo2-lipid A-bisphosphate  (intracellular)

416. MNXR61899_i, EC 2.4.1.12
   cellulose + UDP ⇌ cellulose + UDP-D-glucose(2-)  (intracellular)
   Genes: MetaCyc_GI28_5399_MONOMER or MetaCyc_GI28_5400_MONOMER or MetaCyc_GI28_1256_MONOMER

417. MNXR61898_i, EC 2.4.1.29
   GDP(2-) + a 1,4-β-D-glucan ⇌ cellulose + GDP-D-glucose  (intracellular)
   Genes: MetaCyc_GI28_5399_MONOMER or MetaCyc_GI28_5400_MONOMER or MetaCyc_GI28_1256_MONOMER

418. MNXR49662_i, EC 3.2.1.4
   cellodextrin ⇌ cellulose + H2O  (intracellular)
   Genes: MetaCyc_GI28_1942_MONOMER or MetaCyc_GI28_2571_MONOMER or MetaCyc_GI28_5398_MONOMER

419. MNXR63785_i
   H(+) + UDP + alpha,alpha-trehalose ⇌ D-glucopyranose + UDP-D-glucose(2-)  (intracellular)
   Genes: MetaCyc_GI28_4991_MONOMER

420. MNXR62592_i, EC 2.4.1.25
   alpha-maltotriose + glucan ⇌ D-glucopyranose + glucan  (intracellular)
   Genes: MetaCyc_GI28_4779_MONOMER or MetaCyc_GI28_4987_MONOMER

421. RXN-14025
   UMP(2-) + H2O ⇌ uridine + phosphate  (intracellular)

422. MNXR6175_i, EC 3.2.2.3
   H2O + uridine ⇌ uracil + aldehydo-D-ribose  (intracellular)
   Genes: MetaCyc_GI28_4284_MONOMER

423. MNXR20082_i, EC 3.2.2.7
   H2O + adenosine ⇌ adenine + aldehydo-D-ribose  (intracellular)
   Genes: MetaCyc_GI28_4284_MONOMER

424. MNXR22786_i
   H(+) + ribose-1-arsenate + dihydrolipoate ⇌ lipoate + aldehydo-D-ribose + arsenite(1-)  (intracellular)
   Genes: MetaCyc_GI28_4841_MONOMER or MetaCyc_GI28_2200_MONOMER

425. MNXR5507_i, EC 3.2.2.-
   H2O + cytidine ⇌ aldehydo-D-ribose + cytosine  (intracellular)

426. MNXR62118_i, EC 2.7.1.15
   H(+) + ADP + D-ribose 5-phosphate ⇌ aldehydo-D-ribose + ATP  (intracellular)
   Genes: MetaCyc_GI28_1536_MONOMER or MetaCyc_GI28_1594_MONOMER

427. MNXR24255_i
   beta-D-ribose ⇌ aldehydo-D-ribose  (intracellular)

428. MNXR24028_i, EC 1.20.4.1
   H2O + arsenite(1-) + an oxidized glutaredoxin ⇌ a reduced glutaredoxin + arsenate(2-)  (intracellular)
   Genes: MetaCyc_GI28_4841_MONOMER or MetaCyc_GI28_2200_MONOMER

429. ATP:3'-dephospho-CoA 5-triphosphoribosyltransferase (MNXR55961_i), EC 2.7.8.25
   adenine + 2'-(5''-triphosphoribosyl)-3'-dephospho-CoA ⇌ ATP + 3'-dephospho-CoA(2-)  (intracellular)
   Genes: MetaCyc_GI28_5640_MONOMER

430. MNXR24120_i, EC 2.4.99.17
   2 H(+) + an epoxyqueuosine34 in tRNA + adenine + L-methionine zwitterion ⇌ a 7-aminomethyl-7-deazaguanosine34 in tRNA + S-adenosyl-L-methionine  (intracellular)
   Genes: MetaCyc_GI28_425_MONOMER

431. MNXR63854_i, EC 2.4.2.29
   7-ammoniomethyl-7-deazaguanine + a guanine34 in tRNA ⇌ a 7-aminomethyl-7-deazaguanosine34 in tRNA + guanine  (intracellular)
   Genes: MetaCyc_GI28_424_MONOMER

432. MNXR62085_i, EC 2.4.2.29
   H(+) + queuine + a guanine34 in tRNA ⇌ guanine + queuosine at position 34 of a tRNA  (intracellular)
   Genes: MetaCyc_GI28_424_MONOMER

433. MNXR49556_i
   an epoxyqueuosine34 in tRNA ⇌ queuosine at position 34 of a tRNA  (intracellular)
   Genes: MetaCyc_GI28_2912_MONOMER

434. MNXR19361_i, EC 2.1.1.77
   H(+) + S-adenosyl-L-homocysteine + a protein L-β-isoaspartate α-methyl ester ⇌ S-adenosyl-L-methionine + a [protein]-L-β-isoaspartate  (intracellular)
   Genes: MetaCyc_GI28_4333_MONOMER or MetaCyc_GI28_724_MONOMER or MetaCyc_GI28_1818_MONOMER

435. R02961 (MNXR19359_i), EC 2.1.1.72
   H(+) + DNA-6-Methyl-Amino-Purines + S-adenosyl-L-homocysteine ⇌ DNA-Adenines + S-adenosyl-L-methionine  (intracellular)
   Genes: MetaCyc_GI28_1789_MONOMER

436. S-adenosyl-L-methionine:tRNA 5-methylaminomethyl-2-thiouridine methyltransferase (MNXR59168_i), EC 2.1.1.61
   H(+) + S-adenosyl-L-homocysteine + tRNA containing 5-methylaminomethyl-2-thiouridylate ⇌ S-adenosyl-L-methionine + a tRNA containing 5-aminomethyl-2-thiouridine  (intracellular)
   Genes: MetaCyc_GI28_404_MONOMER

437. MNXR37816_i, EC 2.1.1.131
   H(+) + S-adenosyl-L-methionine + cobalt-precorrin-3 ⇌ S-adenosyl-L-homocysteine + cobalt-precorrin-4  (intracellular)
   Genes: MetaCyc_GI28_134_MONOMER or MetaCyc_GI28_2594_MONOMER or MetaCyc_GI28_3761_MONOMER

438. MNXR37817_i, EC 2.1.1.133
   S-adenosyl-L-homocysteine + cobalt-precorrin-5A ⇌ S-adenosyl-L-methionine + cobalt-precorrin-4  (intracellular)
   Genes: MetaCyc_GI28_3754_MONOMER

439. MNXR36765_i, EC 2.1.1.131
   2 H(+) + precorrin-4(8-) + S-adenosyl-L-homocysteine ⇌ S-adenosyl-L-methionine + precorrin-3B  (intracellular)
   Genes: MetaCyc_GI28_3761_MONOMER

440. MNXR37261_i, EC 1.14.13.83
   H2O + NAD(+) + precorrin-3B ⇌ H(+) + NADH(2-) + precorrin-3A(7-) + dioxygen  (intracellular)
   Genes: MetaCyc_GI28_3758_MONOMER

441. MNXR9877_i, EC 3.6.1.18, 3.6.1.22, 3.6.1.9
   2 H(+) + AMP + NMNH ⇌ NADH(2-) + H2O  (intracellular)
   Genes: MetaCyc_GI28_3953_MONOMER

442. MNXR61473_i, EC 1.8.1.4
   H(+) + NADH(2-) + a [lipoyl-carrier protein] N6-lipoyl-L-lysine ⇌ a [lipoyl-carrier protein] N6-dihydrolipoyl-L-lysine + NAD(+)  (intracellular)
   Genes: MetaCyc_GI28_1407_MONOMER or MetaCyc_GI28_2332_MONOMER

443. MNXR24110_i, EC 1.8.1.4
   H(+) + NADH(2-) + a [pyruvate dehydrogenase E2 protein] N6-lipoyl-L-lysine ⇌ a [pyruvate dehydrogenase E2 protein] N6-dihydrolipoyl-L-lysine + NAD(+)  (intracellular)

444. MNXR24111_i, EC 2.3.1.12
   CoA + a [pyruvate dehydrogenase E2 protein] N6-S-acetyldihydrolipoyl-L-lysine ⇌ a [pyruvate dehydrogenase E2 protein] N6-dihydrolipoyl-L-lysine + acetyl-CoA(4-)  (intracellular)

445. Acetyl-CoA:N-hydroxyarylamine O-acetyltransferase (MNXR60760_i), EC 2.3.1.118
   CoA + N-acetoxyarylamine ⇌ an N-hydroxy-arylamine + acetyl-CoA(4-)  (intracellular)
   Genes: MetaCyc_GI28_5647_MONOMER

446. MNXR20834_i, EC 2.3.1.174
   CoA + 4-methyl-3-oxoadipyl-CoA ⇌ acetyl-CoA(4-) + methylsuccinyl-CoA  (intracellular)
   Genes: MetaCyc_GI28_5351_MONOMER or MetaCyc_GI28_6023_MONOMER or MetaCyc_GI28_3183_MONOMER

447. MNXR1597_i, EC 2.3.1.57, 2.6.1.29
   H(+) + CoA + N(1)-acetylsperminium(3+) ⇌ acetyl-CoA(4-) + spermine(4+)  (intracellular)
   Genes: MetaCyc_GI28_4749_MONOMER

448. MNXR4886_i, EC 2.3.1.57
   H(+) + CoA + N(1)-acetylspermidine ⇌ spermidine(3+) + acetyl-CoA(4-)  (intracellular)
   Genes: MetaCyc_GI28_4749_MONOMER

449. MNXR20296_i, EC 2.3.1.57
   H(+) + CoA + Aliphatic-N-Acetyl-Diamines ⇌ an aliphatic α,ω-diamine + acetyl-CoA(4-)  (intracellular)
   Genes: MetaCyc_GI28_4749_MONOMER

450. TDPFUCACTRANS-RXN.c (MNXR38079_i), EC 2.3.1.-, 2.3.1.210
   H(+) + CoA + dTDP-4-acetamido-4,6-dideoxy-D-galactose ⇌ dTDP-4-amino-4,6-dideoxy-D-galactose + acetyl-CoA(4-)  (intracellular)

451. MNXR62625_i, EC 2.3.1.9
   CoA + β-ketovaleryl-CoA ⇌ acetyl-CoA(4-) + propanoyl-CoA  (intracellular)
   Genes: MetaCyc_GI28_381_MONOMER or MetaCyc_GI28_194_MONOMER or MetaCyc_GI28_1759_MONOMER or MetaCyc_GI28_1809_MONOMER

452. MNXR61505_i, EC 2.3.1.176
   CoA + 3alpha,7alpha,12alpha-trihydroxy-24-oxo-5beta-cholestan-26-oyl-CoA(4-) ⇌ choloyl-CoA + propanoyl-CoA  (intracellular)
   Genes: MetaCyc_GI28_1337_MONOMER or MetaCyc_GI28_1340_MONOMER

453. MNXR62672_i, EC 2.3.1.176
   CoA + 3,24-dioxocholest-4-en-26-oyl-CoA ⇌ 3-oxochol-4-en-24-oyl-CoA + propanoyl-CoA  (intracellular)
   Genes: MetaCyc_GI28_1337_MONOMER or MetaCyc_GI28_1340_MONOMER

454. MNXR63834_i, EC 2.3.1.176
   CoA + 3α,7α-dihydroxy-24-oxo-5β-cholestanoyl CoA ⇌ chenodeoxycholoyl-CoA + propanoyl-CoA  (intracellular)
   Genes: MetaCyc_GI28_1337_MONOMER or MetaCyc_GI28_1340_MONOMER

455. MNXR62028_i, EC 2.3.1.9
   CoA + 2-methylacetoacetyl-CoA(4-) ⇌ acetyl-CoA(4-) + propanoyl-CoA  (intracellular)
   Genes: MetaCyc_GI28_381_MONOMER or MetaCyc_GI28_194_MONOMER or MetaCyc_GI28_1759_MONOMER or MetaCyc_GI28_1809_MONOMER

456. MNXR61851_i, EC 2.3.1.9
   CoA + acetoacetyl-CoA ⇌ 2 acetyl-CoA(4-)  (intracellular)
   Genes: MetaCyc_GI28_381_MONOMER or MetaCyc_GI28_194_MONOMER or MetaCyc_GI28_1759_MONOMER or MetaCyc_GI28_1809_MONOMER

457. MNXR62627_i, EC 2.3.1.16
   CoA + 3-oxohexanoyl-CoA ⇌ acetyl-CoA(4-) + butanoyl-CoA  (intracellular)
   Genes: MetaCyc_GI28_1438_MONOMER or MetaCyc_GI28_1701_MONOMER

458. MNXR22325_i, EC 2.3.1.16
   CoA + 3,22-dioxochol-4-en-24-oyl-CoA ⇌ acetyl-CoA(4-) + 3-oxo-23,24-bisnorchol-4-en-22-oyl-CoA  (intracellular)
   Genes: MetaCyc_GI28_1438_MONOMER or MetaCyc_GI28_1701_MONOMER

459. MNXR61995_i, EC 2.3.1.16
   CoA + 3-oxo-fatty acyl-CoA(4-) ⇌ acetyl-CoA(4-) + a 2,3,4-saturated fatty acyl CoA  (intracellular)
   Genes: MetaCyc_GI28_1438_MONOMER or MetaCyc_GI28_1701_MONOMER

460. MNXR61857_i, EC 1.3.8.-
   an oxidized electron-transfer flavoprotein + a 2,3,4-saturated fatty acyl CoA ⇌ a reduced electron-transfer flavoprotein + a trans-2-enoyl-CoA  (intracellular)
   Genes: MetaCyc_GI28_589_MONOMER or MetaCyc_GI28_1332_MONOMER

461. MNXR36760_i, EC 1.3.8.5
   an oxidized electron-transfer flavoprotein + 2-methylbutanoyl-CoA ⇌ a reduced electron-transfer flavoprotein + 2-methylbut-2-enoyl-CoA  (intracellular)

462. MNXR63858_i, EC 1.3.8.4
   an oxidized electron-transfer flavoprotein + isovaleryl-CoA ⇌ a reduced electron-transfer flavoprotein + 3-methylcrotonyl-CoA  (intracellular)

463. MNXR20180_i, EC 1.3.8.1
   crotonoyl-CoA(4-) + a reduced electron-transfer flavoprotein ⇌ an oxidized electron-transfer flavoprotein + butanoyl-CoA  (intracellular)

464. MNXR63112_i, EC 1.3.8.7
   an oxidized electron-transfer flavoprotein + decanoyl-CoA ⇌ a reduced electron-transfer flavoprotein + trans-dec-2-enoyl-CoA  (intracellular)
   Genes: MetaCyc_GI28_589_MONOMER or MetaCyc_GI28_1332_MONOMER

465. MNXR62459_i, EC 1.3.8.7
   an oxidized electron-transfer flavoprotein + a medium-chain 2,3,4-saturated fatty acyl CoA ⇌ a reduced electron-transfer flavoprotein + a medium-chain trans-2,3-dehydroacyl-CoA  (intracellular)
   Genes: MetaCyc_GI28_589_MONOMER or MetaCyc_GI28_1332_MONOMER

466. MNXR64201_i, EC 4.2.1.17
   H2O + 2-methylbut-2-enoyl-CoA ⇌ 2-methyl-3-hydroxybutyryl-CoA  (intracellular)
   Genes: MetaCyc_GI28_3823_MONOMER or MetaCyc_GI28_3853_MONOMER or MetaCyc_GI28_3888_MONOMER or MetaCyc_GI28_3889_MONOMER or MetaCyc_GI28_3985_MONOMER or MetaCyc_GI28_4061_MONOMER or MetaCyc_GI28_4699_MONOMER or MetaCyc_GI28_4734_MONOMER or MetaCyc_GI28_215_MONOMER or MetaCyc_GI28_382_MONOMER or MetaCyc_GI28_497_MONOMER or MetaCyc_GI28_1120_MONOMER or MetaCyc_GI28_1336_MONOMER or MetaCyc_GI28_1907_MONOMER or MetaCyc_GI28_2155_MONOMER or MetaCyc_GI28_2662_MONOMER or MetaCyc_GI28_3181_MONOMER or MetaCyc_GI28_1115_MONOMER or MetaCyc_GI28_1343_MONOMER

467. MNXR61443_i, EC 1.1.1.178
   H(+) + NADH(2-) + 2-methylacetoacetyl-CoA(4-) ⇌ 2-methyl-3-hydroxybutyryl-CoA + NAD(+)  (intracellular)
   Genes: MetaCyc_GI28_2898_MONOMER

468. Dihydrolipoamide:NAD+ oxidoreductase (MNXR55548_i), EC 1.8.1.4
   H(+) + NADH(2-) + lipoamide ⇌ (R)-dihydrolipoamide + NAD(+)  (intracellular)
   Genes: MetaCyc_GI28_1407_MONOMER or MetaCyc_GI28_2332_MONOMER

469. MNXR4977_i, EC 1.1.1.58
   H(+) + NADH(2-) + D-tagaturonate ⇌ D-altronate + NAD(+)  (intracellular)
   Genes: MetaCyc_GI28_2120_MONOMER

470. MNXR22917_i, EC 1.8.1.4
   H(+) + NADH(2-) + a [2-oxoglutarate dehydrogenase E2 protein] N6-lipoyl-L-lysine ⇌ a [2-oxoglutarate dehydrogenase E2 protein] N6-dihydrolipoyl-L-lysine + NAD(+)  (intracellular)
   Genes: MetaCyc_GI28_3661_MONOMER

471. MNXR23091_i, EC 1.2.1.-
   2 H2O + L-1-piperideine-6-carboxylate + NAD(+) ⇌ H(+) + NADH(2-) + L-2-aminoadipate  (intracellular)
   Genes: MetaCyc_GI28_5103_MONOMER

472. (S)-3-methyl-2-oxopentanoate:NAD+ 2-oxidoreductase (CoA-methylbutanoylating) (MNXR32040_i), EC 1.2.1.-, 1.2.1.25
   CoA + (S)-3-methyl-2-oxovalerate + NAD(+) ⇌ NADH(2-) + CO(2) + 2-methylbutanoyl-CoA  (intracellular)

473. MNXR61463_i, EC 1.2.4.4
   H(+) + 3-methyl-2-oxobutanoate + an [apo BCAA dehydrogenase E2 protein] N6-lipoyl-L-lysine ⇌ an [apo BCAA dehydrogenase E2 protein] N6-S-[2-methylpropanoyl]dihydrolipoyl-L-lysine + CO(2)  (intracellular)

474. MNXR19382_i, EC 2.3.1.168
   isobutyryl-CoA + an [apo BCAA dehydrogenase E2 protein] N6-dihydrolipoyl-L-lysine ⇌ an [apo BCAA dehydrogenase E2 protein] N6-S-[2-methylpropanoyl]dihydrolipoyl-L-lysine + CoA  (intracellular)

475. 3-methyl-2-oxobutanoate:NAD+ oxidoreductase (CoA-mehtylpropanoylating) (MNXR3956_i), EC 1.2.1.25
   CoA + 3-methyl-2-oxobutanoate + NAD(+) ⇌ NADH(2-) + CO(2) + isobutyryl-CoA  (intracellular)

476. MNXR61624_i, EC 1.2.1.-
   CoA + 4-methyl-2-oxopentanoate + NAD(+) ⇌ NADH(2-) + CO(2) + isovaleryl-CoA  (intracellular)
   Genes: MetaCyc_GI28_1406_MONOMER

477. RXN-13824
   precorrin-6B + S-adenosyl-L-methionine ⇌ precorrin-7: C44H52N4O14 + S-adenosyl-L-homocysteine + CO(2) + 3 H(+)  (intracellular)
   Genes: MetaCyc_GI28_3757_MONOMER

478. RXN-13826
   precorrin-7: C44H52N4O14 + S-adenosyl-L-methionine ⇌ precorrin-8X(7-) + S-adenosyl-L-homocysteine + 2 H(+)  (intracellular)
   Genes: MetaCyc_GI28_3757_MONOMER

479. S-Adenosyl-L-methionine:unsaturated-phospholipid methyltransferase (cyclizing) (MNXR19362_i), EC 2.1.1.79
   H(+) + S-adenosyl-L-homocysteine + a phospholipid cyclopropane fatty acid ⇌ a phospholipid olefinic fatty acid + S-adenosyl-L-methionine  (intracellular)
   Genes: MetaCyc_GI28_4294_MONOMER or MetaCyc_GI28_2922_MONOMER

480. MNXR19339_i, EC 2.1.1.100
   S-adenosyl-L-homocysteine + a protein c-terminal s-farnesyl-l-cysteine methyl ester ⇌ S-adenosyl-L-methionine + a protein c-terminal S-farnesyl-L-cysteine  (intracellular)
   Genes: MetaCyc_GI28_4632_MONOMER or MetaCyc_GI28_5648_MONOMER or MetaCyc_GI28_3576_MONOMER

481. MNXR62447_i, EC 3.4.24.84
   a peptide + a protein c-terminal S-farnesyl-L-cysteine ⇌ a protein S-farnesyl-L-cysteine  (intracellular)
   Genes: MetaCyc_GI28_2640_MONOMER

482. MNXR710_i, EC 2.1.1.163
   H(+) + S-adenosyl-L-homocysteine + menaquinol-8 ⇌ S-adenosyl-L-methionine + 2-demethylmenaquinol-8  (intracellular)
   Genes: MetaCyc_GI28_4505_MONOMER or MetaCyc_GI28_5505_MONOMER or MetaCyc_GI28_6035_MONOMER or MetaCyc_GI28_368_MONOMER

483. MNXR32316_i, EC 2.1.1.152
   H(+) + S-adenosyl-L-homocysteine + acetate + precorrin-6A ⇌ precorrin-5(8-) + S-adenosyl-L-methionine + H2O  (intracellular)

484. MNXR49698_i, EC 2.1.1.-
   S-adenosyl-L-homocysteine + a methylated methyl acceptor ⇌ S-adenosyl-L-methionine + a demethylated methyl acceptor  (intracellular)

485. MNXR24845_i, EC 2.1.1.33
   S-adenosyl-L-homocysteine + N7-methylguanine46 in tRNA ⇌ guanine46 in tRNA + S-adenosyl-L-methionine  (intracellular)
   Genes: MetaCyc_GI28_2783_MONOMER

486. MNXR62389_i, EC 2.1.1.197
   S-adenosyl-L-homocysteine + malonyl-CoA methyl ester ⇌ S-adenosyl-L-methionine + malonyl-CoA  (intracellular)

487. MNXR63796_i, EC 2.3.1.41
   H(+) + a dodecanoyl-[acp] + malonyl-CoA ⇌ CoA + CO(2) + a 3-oxo-myristoyl-[acp]  (intracellular)
   Genes: MetaCyc_GI28_2721_MONOMER or MetaCyc_GI28_2722_MONOMER or MetaCyc_GI28_2725_MONOMER or MetaCyc_GI28_2589_MONOMER

488. MNXR23878_i, EC 1.1.1.100
   H(+) + NADPH + a 3-oxo-myristoyl-[acp] ⇌ NADP(+) + an (3R)-3-hydroxymyristoyl-[acp]  (intracellular)
   Genes: MetaCyc_GI28_2587_MONOMER or MetaCyc_GI28_2723_MONOMER

489. MNXR23879_i, EC 4.2.1.59
   H2O + a trans tetradec-2-enoyl-[acp] ⇌ an (3R)-3-hydroxymyristoyl-[acp]  (intracellular)

490. MNXR38093_i, EC 2.3.1.191
   H(+) + UDP-2,3-bis(3-hydroxytetradecanoyl)-D-glucosamine(2-) + holo-[acyl-carrier protein] ⇌ UDP-3-O-[(3R)-3-hydroxytetradecanoyl]-D-glucosamine(1-) + an (3R)-3-hydroxymyristoyl-[acp]  (intracellular)
   Genes: MetaCyc_GI28_2177_MONOMER

491. MNXR64075_i, EC 1.1.1.100
   H(+) + a cis,cis-delta11,23-3-oxo-C42:2-[acp] + NADPH ⇌ a cis,cis-delta11,23-3-hydroxyC42:2-[acp] + NADP(+)  (intracellular)
   Genes: MetaCyc_GI28_2587_MONOMER or MetaCyc_GI28_2723_MONOMER

492. MNXR64058_i, EC 1.1.1.100
   H(+) + a cis,cis-delta5,17-3-oxo-C36:2-[acp] + NADPH ⇌ a cis,cis-delta5,17-3-hydroxyC36:2[acp] + NADP(+)  (intracellular)
   Genes: MetaCyc_GI28_2587_MONOMER or MetaCyc_GI28_2723_MONOMER

493. MNXR64025_i, EC 1.1.1.100
   H(+) + a cis,cis-delta17,35-3-oxo-C54:2-[acp] + NADPH ⇌ a cis,cis-delta17,35-3-hydroxyC54:2-[acp] + NADP(+)  (intracellular)
   Genes: MetaCyc_GI28_2587_MONOMER or MetaCyc_GI28_2723_MONOMER

494. MNXR23871_i, EC 1.1.1.100
   H(+) + NADPH + a 3-oxo-decanoyl-[acp] ⇌ NADP(+) + an (R)-3-hydroxydecanoyl-[acp]  (intracellular)
   Genes: MetaCyc_GI28_2587_MONOMER or MetaCyc_GI28_2723_MONOMER

495. MNXR20342_i, EC 4.2.1.59
   H2O + a trans-Δ2-decenoyl-[acp] ⇌ an (R)-3-hydroxydecanoyl-[acp]  (intracellular)

496. MNXR64037_i, EC 1.1.1.100
   H(+) + a cis,cis-delta9,21-3-oxo-C40:2-[acp] + NADPH ⇌ a cis,cis-delta9,21-3-hydroxyC40:2-[acp] + NADP(+)  (intracellular)
   Genes: MetaCyc_GI28_2587_MONOMER or MetaCyc_GI28_2723_MONOMER

497. MNXR24442_i, EC 1.1.1.100
   NADPH + a 3-oxo-behenoyl-[acp] ⇌ NADP(+) + a (R)-3-hydroxybehenoyl-[acp]  (intracellular)
   Genes: MetaCyc_GI28_2587_MONOMER or MetaCyc_GI28_2723_MONOMER

498. MNXR64011_i, EC 1.1.1.100
   H(+) + a cis,cis-delta13,31-3-oxo-C50:2-[acp] + NADPH ⇌ a cis,cis-delta13,31-3-hydroxy C50:2-[acp] + NADP(+)  (intracellular)
   Genes: MetaCyc_GI28_2587_MONOMER or MetaCyc_GI28_2723_MONOMER

499. MNXR64052_i, EC 1.1.1.100
   H(+) + a cis-delta7-3-oxo-C26:1-[acp] + NADPH ⇌ a cis-delta7-3-hydroxyC26:1-[acp] + NADP(+)  (intracellular)
   Genes: MetaCyc_GI28_2587_MONOMER or MetaCyc_GI28_2723_MONOMER

500. MNXR64073_i, EC 1.1.1.100
   H(+) + a cis,cis-delta9,27-3-oxo-C46:2-[acp] + NADPH ⇌ a cis,cis-delta9,27-3-hydroxyC46:2-[acp] + NADP(+)  (intracellular)
   Genes: MetaCyc_GI28_2587_MONOMER or MetaCyc_GI28_2723_MONOMER

501. MNXR64065_i, EC 1.1.1.100
   H(+) + a cis,cis-delta15,27-3-oxo-C46:2-[acp] + NADPH ⇌ a cis,cis-delta15,27-3-hydroxyC46:2-[acp] + NADP(+)  (intracellular)
   Genes: MetaCyc_GI28_2587_MONOMER or MetaCyc_GI28_2723_MONOMER

502. MNXR64059_i, EC 1.1.1.100
   H(+) + a cis,cis-delta19,37-3-oxo-C56:2-[acp] + NADPH ⇌ a cis,cis-delta19,37-3-hydroxy-C56:2-[acp] + NADP(+)  (intracellular)
   Genes: MetaCyc_GI28_2587_MONOMER or MetaCyc_GI28_2723_MONOMER

503. MNXR64051_i, EC 1.1.1.100
   H(+) + a cis-delta15-3-oxo-C34:1-[acp] + NADPH ⇌ a cis-delta15-3-hydroxyC34:1-[acp] + NADP(+)  (intracellular)
   Genes: MetaCyc_GI28_2587_MONOMER or MetaCyc_GI28_2723_MONOMER

504. MNXR64039_i, EC 1.1.1.100
   H(+) + a cis-delta13-3-oxo-C32:1-[acp] + NADPH ⇌ a cis-delta13-3-hydroxyC32:1-[acp] + NADP(+)  (intracellular)
   Genes: MetaCyc_GI28_2587_MONOMER or MetaCyc_GI28_2723_MONOMER

505. MNXR23888_i, EC 1.1.1.100
   H(+) + a 3-oxo-petroslinoyl-[acp] + NADPH ⇌ a (R)-3-hydroxypetroselinoyl-[acp] + NADP(+)  (intracellular)
   Genes: MetaCyc_GI28_2587_MONOMER or MetaCyc_GI28_2723_MONOMER

506. MNXR21506_i, EC 1.1.1.100
   H(+) + a 3-oxo-glutaryl-[acp] methyl ester + NADPH ⇌ a 3R-hydroxyglutaryl-[acp] methyl ester + NADP(+)  (intracellular)
   Genes: MetaCyc_GI28_2587_MONOMER or MetaCyc_GI28_2723_MONOMER

507. MNXR21507_i, EC 4.2.1.59
   a 3R-hydroxyglutaryl-[acp] methyl ester ⇌ an enoylglutaryl-[acp] methyl ester + H2O  (intracellular)

508. MNXR64079_i, EC 1.1.1.100
   H(+) + a cis,cis-delta17,29-3-oxo-C48:2-[acp] + NADPH ⇌ a cis,cis-delta17,29-3-hydroxyC48:2-[acp] + NADP(+)  (intracellular)
   Genes: MetaCyc_GI28_2587_MONOMER or MetaCyc_GI28_2723_MONOMER

509. MNXR64035_i, EC 1.1.1.100
   H(+) + a cis-delta9-3-oxo-C28:1-[acp] + NADPH ⇌ a cis-delta9-3-hydroxyC28:1-[acp] + NADP(+)  (intracellular)
   Genes: MetaCyc_GI28_2587_MONOMER or MetaCyc_GI28_2723_MONOMER

510. MNXR64021_i, EC 1.1.1.100
   H(+) + a cis-delta11-3-oxo-C30:1-[acp] + NADPH ⇌ a cis-delta11-3-hydroxyC30:1-[acp] + NADP(+)  (intracellular)
   Genes: MetaCyc_GI28_2587_MONOMER or MetaCyc_GI28_2723_MONOMER

511. MNXR64012_i, EC 1.1.1.100
   H(+) + a cis-delta19-3-oxo-C38:1-[acp] + NADPH ⇌ a cis-delta19-3-hydroxyC38:1-[acp] + NADP(+)  (intracellular)
   Genes: MetaCyc_GI28_2587_MONOMER or MetaCyc_GI28_2723_MONOMER

512. MNXR64031_i, EC 1.1.1.100
   H(+) + a cis,cis-delta13,25-3-oxo-C44:2-[acp] + NADPH ⇌ a cis,cis-delta13,25-3-hydroxyC44:2-[acp] + NADP(+)  (intracellular)
   Genes: MetaCyc_GI28_2587_MONOMER or MetaCyc_GI28_2723_MONOMER

513. MNXR23892_i, EC 1.1.1.100
   H(+) + a 3-oxo-cis-vaccenoyl-[acp] + NADPH ⇌ a (R)-3-hydroxy-cis-vaccenoyl-[acp] + NADP(+)  (intracellular)
   Genes: MetaCyc_GI28_2587_MONOMER or MetaCyc_GI28_2723_MONOMER

514. MNXR23893_i, EC 4.2.1.59
   a (R)-3-hydroxy-cis-vaccenoyl-[acp] ⇌ a cis-vaccen-2-enoyl-[acp] + H2O  (intracellular)

515. MNXR20965_i, EC 1.1.1.100
   H(+) + a 3-oxo-cis-Δ7-tetradecenoyl-[acp] + NADPH ⇌ a 3R-hydroxy cis Δ7-tetradecenoyl-[acp] + NADP(+)  (intracellular)
   Genes: MetaCyc_GI28_2587_MONOMER or MetaCyc_GI28_2723_MONOMER

516. MNXR20966_i, EC 4.2.1.59
   a 3R-hydroxy cis Δ7-tetradecenoyl-[acp] ⇌ a trans-Δ3-cis-Δ7-tetradecenoyl-[acp] + H2O  (intracellular)

517. MNXR64091_i, EC 1.1.1.100
   H(+) + a cis,cis-delta19,31-3-oxo-C50:2-[acp] + NADPH ⇌ a cis,cis-delta19,31-3-hydroxyC50:2-[acp] + NADP(+)  (intracellular)
   Genes: MetaCyc_GI28_2587_MONOMER or MetaCyc_GI28_2723_MONOMER

518. MNXR64085_i, EC 1.1.1.100
   H(+) + a cis,cis-delta11,29-3-oxo-C48:2-[acp] + NADPH ⇌ a cis,cis-delta11,29-3-hydroxy C48:2-[acp] + NADP(+)  (intracellular)
   Genes: MetaCyc_GI28_2587_MONOMER or MetaCyc_GI28_2723_MONOMER

519. MNXR64074_i, EC 1.1.1.100
   H(+) + a cis,cis-delta21,39-3-oxo-C58:2-[acp] + NADPH ⇌ a cis,cis-delta21,39-3-hydroxyC58:2-[acp] + NADP(+)  (intracellular)
   Genes: MetaCyc_GI28_2587_MONOMER or MetaCyc_GI28_2723_MONOMER

520. MNXR64040_i, EC 1.1.1.100
   H(+) + a cis,cis-delta7,19-3-oxo-C38:2-[acp] + NADPH ⇌ a cis,cis-delta7,19-3-hydroxyC38:2-[acp] + NADP(+)  (intracellular)
   Genes: MetaCyc_GI28_2587_MONOMER or MetaCyc_GI28_2723_MONOMER

521. MNXR21510_i, EC 1.1.1.100
   H(+) + a 3-oxo-pimelyl-[acp] methyl ester + NADPH ⇌ a 3R-hydroxypimelyl-[acp] methyl ester + NADP(+)  (intracellular)
   Genes: MetaCyc_GI28_2587_MONOMER or MetaCyc_GI28_2723_MONOMER

522. MNXR21511_i, EC 4.2.1.59
   a 3R-hydroxypimelyl-[acp] methyl ester ⇌ an enoylpimelyl-[acp] methyl ester + H2O  (intracellular)

523. MNXR19616_i, EC 1.1.1.100
   H(+) + NADPH + a 3-oxoacyl-[acp] ⇌ NADP(+) + a (3R)-3-hydroxyacyl-[acyl-carrier protein]  (intracellular)
   Genes: MetaCyc_GI28_2587_MONOMER or MetaCyc_GI28_2723_MONOMER

524. MNXR19611_i, EC 4.2.1.59
   H2O + a trans-2-enoyl-[acyl-carrier protein] ⇌ a (3R)-3-hydroxyacyl-[acyl-carrier protein]  (intracellular)

525. MNXR64024_i, EC 1.1.1.100
   H(+) + a cis,cis-delta5,23-3-oxo-C42:2-[acp] + NADPH ⇌ a cis,cis-delta5,23-3-hydroxyC42:2-[acp] + NADP(+)  (intracellular)
   Genes: MetaCyc_GI28_2587_MONOMER or MetaCyc_GI28_2723_MONOMER

526. MNXR63197_i
   H(+) + 3-oxo-3-phenylpropionyl-CoA + NADPH ⇌ 3-hydroxy-3-phenylpropionyl-CoA + NADP(+)  (intracellular)

527. MNXR22491_i
   H2O + (E)-cinnamoyl-CoA(4-) ⇌ 3-hydroxy-3-phenylpropionyl-CoA  (intracellular)

528. MNXR64017_i, EC 1.1.1.100
   H(+) + a cis,cis-delta15,33-3-oxo-C52:2-[acp] + NADPH ⇌ a cis,cis-delta15,33-3-hydroxy C52:2-[acp] + NADP(+)  (intracellular)
   Genes: MetaCyc_GI28_2587_MONOMER or MetaCyc_GI28_2723_MONOMER

529. MNXR64080_i, EC 1.1.1.100
   H(+) + a cis-delta5-3-oxo-C24:1-[acp] + NADPH ⇌ a cis-delta5-3-hydroxyC24:1-[acp] + NADP(+)  (intracellular)

530. MNXR64056_i, EC 1.1.1.100
   H(+) + a cis,cis-delta7,25-3-oxo-C44:2-[acp] + NADPH ⇌ a cis,cis-delta7,25-3-hydroxyC44:2-[acp] + NADP(+)  (intracellular)
   Genes: MetaCyc_GI28_2587_MONOMER or MetaCyc_GI28_2723_MONOMER

531. MNXR62742_i, EC 1.1.1.100
   H(+) + NADPH + a 3-oxo-docosapentaenoyl [acp] ⇌ NADP(+) + 3R-hydroxy-docosapentaenoyl [acp]  (intracellular)

532. MNXR20969_i, EC 1.1.1.100
   H(+) + a 3-oxo-cis-Δ9-hexadecenoyl-[acp] + NADPH ⇌ a 3R-hydroxy cis Δ9-hexadecenoyl-[acp] + NADP(+)  (intracellular)

533. MNXR20970_i, EC 4.2.1.59
   a 3R-hydroxy cis Δ9-hexadecenoyl-[acp] ⇌ a trans-Δ3-cis-Δ9-hexadecenoyl-[acp] + H2O  (intracellular)

534. MNXR64086_i, EC 1.1.1.100
   H(+) + a cis-delta17-3-oxo-C36:1-[acp] + NADPH ⇌ a cis-delta17-3-hydroxyC36:1-[acp] + NADP(+)  (intracellular)

535. MNXR62733_i, EC 1.1.1.100
   H(+) + NADPH + 3-oxo-eicosatrienoyl-CoA ⇌ NADP(+) + 3-hydroxy-eicosatrienoyl-CoA  (intracellular)
   Genes: MetaCyc_GI28_2587_MONOMER or MetaCyc_GI28_2723_MONOMER

536. MNXR62989_i, EC 1.1.1.100
   H(+) + NADPH + 3-oxo-docosapentaenoyl-CoA ⇌ NADP(+) + 3-hydroxy-docosapentaenoyl-CoA  (intracellular)
   Genes: MetaCyc_GI28_2587_MONOMER or MetaCyc_GI28_2723_MONOMER

537. Ferredoxin:NADP+ oxidoreductase (MNXR2293_i), EC 1.18.1.2
   H(+) + 2 reduced ferredoxin + NADP(+) ⇌ 2 oxidized ferredoxin + NADPH  (intracellular)
   Genes: MetaCyc_GI28_115_MONOMER

538. MNXR57132_i, EC 1.2.7.4
   H(+) + CO(2) + reduced ferredoxin ⇌ oxidized ferredoxin + H2O + carbon monoxide  (intracellular)
   Genes: MetaCyc_GI28_106_MONOMER or MetaCyc_GI28_2959_MONOMER

539. MNXR61853_i, EC 2.3.1.169
   CoA + a [methyl-Co(III) corrinoid Fe-S protein] + carbon monoxide ⇌ acetyl-CoA(4-) + a [Co(I) corrinoid Fe-S protein]  (intracellular)

540. MNXR20546_i, EC 2.1.1.258
   5-methyltetrahydrofolate(2-) + a [Co(I) corrinoid Fe-S protein] ⇌ (6S)-5,6,7,8-tetrahydrofolate + a [methyl-Co(III) corrinoid Fe-S protein]  (intracellular)